Generated by homology with MetaCyc database (JunGeng/Microbiota-D3): pyrimidine deoxyribonucleotides biosynthesis from CTP
Organism: Bacteroides xylanisolvens
3 reactions and 3 genes.

1. dTDP kinase (DTDPKIN-RXN), EC 2.7.4.6
   ATP + dTDP → ADP + dTTP  (system)
   Genes: INE92_RS00245 [WP_004301902.1] or WP_004305483.1

2. dCDP kinase (DCDPKIN-RXN), EC 2.7.4.6
   ATP + dCDP → ADP + dCTP  (system)
   Genes: INE92_RS00245 [WP_004301902.1] or WP_004305483.1

3. dTMP synthase;thymidylate synthase;5,10-methylenetetrahydrofolate:dUMP C-methyltransferase (THYMIDYLATESYN-RXN), EC 2.1.1.45
   dUMP + (-)CH2H4folate → DIHYDROFOLATE-GLU-N + dTMP  (system)
   Genes: WP_141409532.1